A KEGG organism pathway
Organism: Argentina anserina (silverweed cinquefoil) (Eukaryotes > Plants > Eudicots > Rose family)
Genes are placed on KEGG's reference pathway by orthology. The organism may not use every step.
Only part of this genome's gene assignments is listed here. (part 2 of 2)

Reaction sequence 13:
(8) Sirohydrochlorin => Siroheme. Siroheme + 2 H+ <=> Fe2+ + Sirohydrochlorin (R02864, EC 4.99.1.4). Catalysed by sirohydrochlorin ferrochelatase: 126795744.

Reaction sequence 14 (genes listed for only part of it):
(1) 4-Hydroxybenzoate + all-trans-Polyprenyl diphosphate => 4-Hydroxy-3-polyprenylbenzoate. all-trans-Polyprenyl diphosphate + 4-Hydroxybenzoate <=> 4-Hydroxy-3-polyprenylbenzoate + Diphosphate (R05000, EC 2.5.1.39). Catalysed by 4-hydroxybenzoate polyprenyltransferase: 126790347.
(2) 4-Hydroxy-3-polyprenylbenzoate => 3,4-Dihydroxy-5-polyprenylbenzoate. 4-Hydroxy-3-polyprenylbenzoate + 2 Reduced [2Fe-2S] ferredoxin + Oxygen + 2 H+ <=> 3,4-Dihydroxy-5-polyprenylbenzoate + 2 Oxidized [2Fe-2S] ferredoxin + H2O (R08770, EC 1.14.15.45). Catalysed by 4-hydroxy-3-polyprenylbenzoate 5-hydroxylase / 2-methoxy-6-polyprenylphenol 4-hydroxylase: 126794415.
(3) 3,4-Dihydroxy-5-polyprenylbenzoate => 3-Methoxy-4-hydroxy-5-polyprenylbenzoate. 3,4-Dihydroxy-5-polyprenylbenzoate + S-Adenosyl-L-methionine <=> 3-Methoxy-4-hydroxy-5-polyprenylbenzoate + S-Adenosyl-L-homocysteine (R08771, EC 2.1.1.114). Catalysed by polyprenyldihydroxybenzoate methyltransferase / 3-demethylubiquinol 3-O-methyltransferase: 126799305.
(4) 3-Methoxy-4-hydroxy-5-polyprenylbenzoate => 2-Polyprenyl-6-methoxyphenol. 3-Methoxy-4-hydroxy-5-polyprenylbenzoate <=> 2-Polyprenyl-6-methoxyphenol + CO2 (R08772, EC 4.1.1.130). Catalysed by 4-hydroxy-3-methoxy-5-polyprenylbenzoate decarboxylase: 126791421.
(5) 2-Polyprenyl-6-methoxyphenol => 2-Methoxy-6-all-trans-polyprenyl-1,4-benzoquinol. 2-Polyprenyl-6-methoxyphenol + 2 Reduced [2Fe-2S] ferredoxin + Oxygen + 2 H+ <=> 2-Methoxy-6-all-trans-polyprenyl-1,4-benzoquinol + 2 Oxidized [2Fe-2S] ferredoxin + H2O (R13426, EC 1.14.15.46). Catalysed by 4-hydroxy-3-polyprenylbenzoate 5-hydroxylase / 2-methoxy-6-polyprenylphenol 4-hydroxylase: 126794415.
(6) 2-Methoxy-6-all-trans-polyprenyl-1,4-benzoquinol => 5-Methoxy-2-methyl-3-(all-trans-polyprenyl)benzene-1,4-diol. S-Adenosyl-L-methionine + 2-Methoxy-6-all-trans-polyprenyl-1,4-benzoquinol <=> S-Adenosyl-L-homocysteine + 5-Methoxy-2-methyl-3-(all-trans-polyprenyl)benzene-1,4-diol (R09737, EC 2.1.1.201). Catalysed by 2-methoxy-6-polyprenyl-1,4-benzoquinol methylase: 126791233, 126802085.
(7) 5-Methoxy-2-methyl-3-(all-trans-polyprenyl)benzene-1,4-diol => 2-Polyprenyl-3-methyl-6-methoxy-1,4-benzoquinone. Reaction R13456.
(8) 2-Polyprenyl-3-methyl-6-methoxy-1,4-benzoquinone => 2-Polyprenyl-3-methyl-5-hydroxy-6-methoxy-1,4-benzoquinone. Reaction R13408.
(9) 2-Polyprenyl-3-methyl-5-hydroxy-6-methoxy-1,4-benzoquinone => Ubiquinone. 2-Polyprenyl-3-methyl-5-hydroxy-6-methoxy-1,4-benzoquinone + S-Adenosyl-L-methionine <=> Ubiquinone + S-Adenosyl-L-homocysteine (R08781, EC 2.1.1.64). Catalysed by polyprenyldihydroxybenzoate methyltransferase / 3-demethylubiquinol 3-O-methyltransferase: 126799305.

Reaction sequence 15 (genes listed for only part of it):
(1) D-Glucose 1-phosphate => UDP-glucose. UTP + D-Glucose 1-phosphate <=> Diphosphate + UDP-glucose (R00289, EC 2.7.7.9). Catalysed by UTP--glucose-1-phosphate uridylyltransferase: 126786655.
(2) UDP-glucose => UDP-glucuronate. UDP-glucose + H2O + 2 NAD+ <=> UDP-glucuronate + 2 NADH + 2 H+ (R00286, EC 1.1.1.22). Catalysed by UDPglucose 6-dehydrogenase: 126791938, 126793089, 126796493, 126801765.
(3) UDP-glucuronate => beta-D-Glucuronoside. Reaction R01383.
(4) beta-D-Glucuronoside => D-Glucuronate. Reaction R01478.
(5) D-Glucuronate => L-Gulonate. L-Gulonate + NADP+ <=> D-Glucuronate + NADPH + H+ (R01481, EC 1.1.1.2). Catalysed by alcohol dehydrogenase (NADP+): 126790605, 126800422, 126801061.
(6) L-Gulonate => L-Gulono-1,4-lactone. Reaction R02933.
(7) L-Gulono-1,4-lactone => Ascorbate. L-Gulono-1,4-lactone + Oxygen <=> L-xylo-Hexulonolactone + Hydrogen peroxide (R03184, EC 1.1.3.8). Catalysed by L-gulonolactone oxidase: 126782452, 126801459, 126801479. Then: Ascorbate <=> L-xylo-Hexulonolactone (R00647). Non-enzymatic. Alternatively: L-Gulono-1,4-lactone + Oxygen <=> Ascorbate + Hydrogen peroxide (R10053, EC 1.1.3.8). Catalysed by L-gulonolactone oxidase: 126782452, 126801459, 126801479.

Reaction sequence 16 (genes listed for only part of it):
(1) Pantothenate => D-4'-Phosphopantothenate. ATP + Pantothenate <=> ADP + D-4'-Phosphopantothenate (R03018, EC 2.7.1.33). Catalysed by type II pantothenate kinase: 126792627.
(2) D-4'-Phosphopantothenate => (R)-4'-Phosphopantothenoyl-L-cysteine. ATP + D-4'-Phosphopantothenate + L-Cysteine <=> AMP + Diphosphate + (R)-4'-Phosphopantothenoyl-L-cysteine (R04230, EC 6.3.2.51). Catalysed by phosphopantothenate---cysteine ligase (ATP): 126794129.
(3) (R)-4'-Phosphopantothenoyl-L-cysteine => Pantetheine 4'-phosphate. (R)-4'-Phosphopantothenoyl-L-cysteine <=> Pantetheine 4'-phosphate + CO2 (R03269, EC 4.1.1.36). Catalysed by phosphopantothenoylcysteine decarboxylase: 126795070.
(4) Pantetheine 4'-phosphate => Dephospho-CoA. Reaction R03035.
(5) Dephospho-CoA => CoA. ATP + Dephospho-CoA <=> ADP + CoA (R00130, EC 2.7.1.24). Catalysed by dephospho-CoA kinase: 126782202.

Reaction sequence 17 (genes listed for only part of it):
(1) Glycine + NAD+ => ADP-5-ethyl-4-methylthiazole-2-carboxylate. NAD+ + Glycine + [Protein]-L-cysteine <=> ADP-5-ethyl-4-methylthiazole-2-carboxylate + Nicotinamide + [Protein]-dehydroalanine + 3 H2O (R10685, EC 2.4.2.60). Catalysed by cysteine-dependent adenosine diphosphate thiazole synthase: 126788493.
(2) ADP-5-ethyl-4-methylthiazole-2-carboxylate => 2-(2-Carboxy-4-methylthiazol-5-yl)ethyl phosphate. Reaction R10711.
(3) New starting compound: Aminoimidazole ribotide => 4-Amino-2-methyl-5-(phosphooxymethyl)pyrimidine. Reaction R03472.
(4) 4-Amino-2-methyl-5-(phosphooxymethyl)pyrimidine => 4-Amino-5-hydroxymethyl-2-methylpyrimidine diphosphate. ATP + 4-Amino-2-methyl-5-(phosphooxymethyl)pyrimidine <=> ADP + 4-Amino-5-hydroxymethyl-2-methylpyrimidine diphosphate (R04509, EC 2.7.4.7). Catalysed by hydroxymethylpyrimidine kinase / phosphomethylpyrimidine kinase / thiamine-phosphate diphosphorylase: 126794239.
(5) 4-Amino-5-hydroxymethyl-2-methylpyrimidine diphosphate + 2-(2-Carboxy-4-methylthiazol-5-yl)ethyl phosphate => Thiamin monophosphate. 4-Amino-5-hydroxymethyl-2-methylpyrimidine diphosphate + 2-(2-Carboxy-4-methylthiazol-5-yl)ethyl phosphate <=> Thiamin monophosphate + Diphosphate + CO2 (R10712, EC 2.5.1.3). Catalysed by hydroxymethylpyrimidine kinase / phosphomethylpyrimidine kinase / thiamine-phosphate diphosphorylase: 126794239.
(6) Thiamin monophosphate => Thiamine. Reaction R02135.
(7) Thiamine => Thiamin diphosphate. ATP + Thiamine <=> AMP + Thiamin diphosphate (R00619, EC 2.7.6.2). Catalysed by thiamine pyrophosphokinase: 126784745.

Reaction sequence 18 (genes listed for only part of it):
(1) Pimeloyl-[acyl-carrier protein] => 8-Amino-7-oxononanoate. Pimeloyl-[acyl-carrier protein] + L-Alanine <=> 8-Amino-7-oxononanoate + Acyl-carrier protein + CO2 (R10124, EC 2.3.1.47). Catalysed by 8-amino-7-oxononanoate synthase: 126801766.
(2) New starting compound: Pimeloyl-CoA => 8-Amino-7-oxononanoate. Pimeloyl-CoA + L-Alanine <=> 8-Amino-7-oxononanoate + CoA + CO2 (R03210, EC 2.3.1.47). Catalysed by 8-amino-7-oxononanoate synthase: 126801766.
(3) 8-Amino-7-oxononanoate => 7,8-Diaminononanoate. Reaction R03231.
(4) 7,8-Diaminononanoate => Dethiobiotin. Reaction R03182.
(5) Dethiobiotin => Biotin. Dethiobiotin + Sulfur donor + 2 S-Adenosyl-L-methionine + 2 e- + 2 H+ <=> Biotin + 2 L-Methionine + 2 5'-Deoxyadenosine (R01078, EC 2.8.1.6). Catalysed by biotin synthase: 126791427.

Reaction sequence 19 (genes listed for only part of it):
(1) 3-Methyl-2-oxobutanoic acid => 2-Dehydropantoate. 5,10-Methylenetetrahydrofolate + 3-Methyl-2-oxobutanoic acid + H2O <=> Tetrahydrofolate + 2-Dehydropantoate (R01226, EC 2.1.2.11). Catalysed by 3-methyl-2-oxobutanoate hydroxymethyltransferase: 126803958.
(2) 2-Dehydropantoate => (R)-Pantoate. Reaction R02472.
(3) New starting compound: Spermine => 3-Aminopropanal. Reaction R09076.
(4) 3-Aminopropanal => beta-Alanine. 3-Aminopropanal + NAD+ + H2O <=> beta-Alanine + NADH + H+ (R00904, EC 1.2.1.3). Catalysed by aldehyde dehydrogenase (NAD+): 126783566, 126790303, 126794357, 126798733, 126800451, 126804985.
(5) (R)-Pantoate + beta-Alanine => Pantothenate. ATP + (R)-Pantoate + beta-Alanine <=> AMP + Diphosphate + Pantothenate (R02473, EC 6.3.2.1). Catalysed by pantoate--beta-alanine ligase: 126785455.

Further reactions:
  Malonyl-[acp] methyl ester => 3-Ketoglutaryl-[acp] methyl ester. Malonyl-[acp] methyl ester + Malonyl-[acyl-carrier protein] <=> 3-Ketoglutaryl-[acp] methyl ester + CO2 + Acyl-carrier protein (R10115, EC 2.3.1.179). Catalysed by 3-oxoacyl-[acyl-carrier-protein] synthase II: 126798797.
  3-Hydroxyglutaryl-[acp] methyl ester => Enoylglutaryl-[acp] methyl ester. 3-Hydroxyglutaryl-[acp] methyl ester <=> Enoylglutaryl-[acp] methyl ester + H2O (R10117, EC 4.2.1.59). Catalysed by 3-hydroxyacyl-[acyl-carrier-protein] dehydratase: 126795880.
  Glutaryl-[acp] methyl ester => 3-Ketopimeloyl-[acp] methyl ester. Glutaryl-[acp] methyl ester + Malonyl-[acyl-carrier protein] <=> 3-Ketopimeloyl-[acp] methyl ester + CO2 + Acyl-carrier protein (R10119, EC 2.3.1.179). Catalysed by 3-oxoacyl-[acyl-carrier-protein] synthase II: 126798797.
  3-Hydroxypimeloyl-[acp] methyl ester => Enoylpimeloyl-[acp] methyl ester. 3-Hydroxypimeloyl-[acp] methyl ester <=> Enoylpimeloyl-[acp] methyl ester + H2O (R10121, EC 4.2.1.59). Catalysed by 3-hydroxyacyl-[acyl-carrier-protein] dehydratase: 126795880.
  Coproporphyrinogen III => Coproporphyrin III. Coproporphyrinogen III + 3 Oxygen <=> Coproporphyrin III + 3 Hydrogen peroxide (R04178, EC 1.3.3.15). Catalysed by protoporphyrinogen/coproporphyrinogen III oxidase: 126798620.
  2-Oxo-3-hydroxy-4-phosphobutanoate <=> O-Phospho-4-hydroxy-L-threonine. O-Phospho-4-hydroxy-L-threonine + 2-Oxoglutarate <=> 2-Oxo-3-hydroxy-4-phosphobutanoate + L-Glutamate (R05085, EC 2.6.1.52). Catalysed by phosphoserine aminotransferase: 126782226.
  Pyridoxine phosphate => Pyridoxal phosphate. Pyridoxine phosphate + Oxygen <=> Hydrogen peroxide + Pyridoxal phosphate (R00278, EC 1.4.3.5). Catalysed by pyridoxamine 5'-phosphate oxidase: 126801851.
  L-Glutamine => Carbamoyl phosphate. 2 ATP + L-Glutamine + HCO3- + H2O <=> 2 ADP + Orthophosphate + L-Glutamate + Carbamoyl phosphate (R00575, EC 6.3.5.5). Catalysed by carbamoyl-phosphate synthase large subunit: 126805013; carbamoyl-phosphate synthase small subunit: 126789432.
  Carbamoyl phosphate => N-Carbamoyl-L-aspartate. Carbamoyl phosphate + L-Aspartate <=> Orthophosphate + N-Carbamoyl-L-aspartate (R01397, EC 2.1.3.2). Catalysed by aspartate carbamoyltransferase catalytic subunit: 126782816.
  N-Carbamoyl-L-aspartate => (S)-Dihydroorotate. (S)-Dihydroorotate + H2O <=> N-Carbamoyl-L-aspartate (R01993, EC 3.5.2.3). Catalysed by dihydroorotase: 126798635.
  (S)-Dihydroorotate => Orotate. (S)-Dihydroorotate + Quinone <=> Orotate + Hydroquinone (R01868, EC 1.3.5.2). Catalysed by dihydroorotate dehydrogenase: 126786138.
  Orotate + 5-Phospho-alpha-D-ribose 1-diphosphate => Orotidine 5'-phosphate. Orotidine 5'-phosphate + Diphosphate <=> Orotate + 5-Phospho-alpha-D-ribose 1-diphosphate (R01870, EC 2.4.2.10). Catalysed by uridine monophosphate synthetase: 126801802.
  Orotidine 5'-phosphate => UMP. Orotidine 5'-phosphate <=> UMP + CO2 (R00965, EC 4.1.1.23). Catalysed by uridine monophosphate synthetase: 126801802.
  10-Formyltetrahydrofolate => Tetrahydrofolate. Tetrahydrofolate + Formate + ATP <=> ADP + Orthophosphate + 10-Formyltetrahydrofolate (R00943, EC 6.3.4.3). Catalysed by formate--tetrahydrofolate ligase: 126789335.
  D-Ribose 5-phosphate + D-Glyceraldehyde 3-phosphate + L-Glutamine => Pyridoxal phosphate. D-Ribose 5-phosphate + D-Glyceraldehyde 3-phosphate + L-Glutamine <=> Pyridoxal phosphate + L-Glutamate + 3 H2O + Orthophosphate (R10089, EC 4.3.3.6). Catalysed by pyridoxal 5'-phosphate synthase pdxT subunit: 126788120.
  Chorismate => 4-Amino-4-deoxychorismate. Chorismate + L-Glutamine <=> 4-Amino-4-deoxychorismate + L-Glutamate (R01716, EC 2.6.1.85). Catalysed by para-aminobenzoate synthetase: 126802608.
  4-Amino-4-deoxychorismate => 4-Aminobenzoate. 4-Amino-4-deoxychorismate <=> 4-Aminobenzoate + Pyruvate (R05553, EC 4.1.3.38). Catalysed by 4-amino-4-deoxychorismate lyase: 126784915.
  Phytyl diphosphate + Homogentisate => 2-Methyl-6-phytylquinol. Phytyl diphosphate + Homogentisate <=> 2-Methyl-6-phytylquinol + Diphosphate + CO2 (R07500, EC 2.5.1.115). Catalysed by homogentisate phytyltransferase / homogentisate geranylgeranyltransferase: 126784468.
  2-Methyl-6-phytylquinol => 2,3-Dimethyl-5-phytylquinol. 2-Methyl-6-phytylquinol + S-Adenosyl-L-methionine <=> 2,3-Dimethyl-5-phytylquinol + S-Adenosyl-L-homocysteine (R07501, EC 2.1.1.295). Catalysed by MPBQ/MSBQ methyltransferase: 126782843.
  gamma-Tocopherol => alpha-Tocopherol. S-Adenosyl-L-methionine + gamma-Tocopherol <=> S-Adenosyl-L-homocysteine + alpha-Tocopherol (R07236, EC 2.1.1.95). Catalysed by tocopherol O-methyltransferase: 126797753.
  delta-Tocopherol => beta-Tocopherol. delta-Tocopherol + S-Adenosyl-L-methionine <=> beta-Tocopherol + S-Adenosyl-L-homocysteine (R07504, EC 2.1.1.95). Catalysed by tocopherol O-methyltransferase: 126797753.
  Heme => Heme O. Heme + H2O + trans,trans-Farnesyl diphosphate <=> Heme O + Diphosphate (R07411, EC 2.5.1.141). Catalysed by heme o synthase: 126785402.
  GTP => 7,8-Dihydroneopterin 3'-triphosphate. GTP + H2O <=> 7,8-Dihydroneopterin 3'-triphosphate + Formate (R00424, EC 3.5.4.16). Catalysed by GTP cyclohydrolase IA: 126782744.
  4-Methyl-5-(2-phosphooxyethyl)thiazole + 4-Amino-5-hydroxymethyl-2-methylpyrimidine diphosphate => Thiamin monophosphate. 4-Amino-5-hydroxymethyl-2-methylpyrimidine diphosphate + 4-Methyl-5-(2-phosphooxyethyl)thiazole <=> Diphosphate + Thiamin monophosphate (R03223, EC 2.5.1.3). Catalysed by hydroxymethylpyrimidine kinase / phosphomethylpyrimidine kinase / thiamine-phosphate diphosphorylase: 126794239.
  Dihydrofolate <=> Folate. Dihydrofolate + NAD+ <=> Folate + NADH + H+ (R02235, EC 1.5.1.3). Catalysed by dihydrofolate reductase / thymidylate synthase: 126782357.
  Folate => Tetrahydrofolate. Tetrahydrofolate + 2 NAD+ <=> Folate + 2 NADH + 2 H+ (R00937, EC 1.5.1.3). Catalysed by dihydrofolate reductase / thymidylate synthase: 126782357.
  Tetrahydrofolate <=> THF-L-glutamate. ATP + Tetrahydrofolate + L-Glutamate <=> ADP + Orthophosphate + THF-L-glutamate (R00942, EC 6.3.2.17). Catalysed by folylpolyglutamate synthase: 126801588.
  Folate => Tetrahydrofolate. Tetrahydrofolate + 2 NADP+ <=> Folate + 2 NADPH + 2 H+ (R00940, EC 1.5.1.3). Catalysed by dihydrofolate reductase / thymidylate synthase: 126782357.
  Dihydrofolate <=> Folate. Dihydrofolate + NADP+ <=> Folate + NADPH + H+ (R02236, EC 1.5.1.3). Catalysed by dihydrofolate reductase / thymidylate synthase: 126782357.
  UDP-glucuronate <=> UDP-D-galacturonate (R01385, EC 5.1.3.6). Catalysed by UDP-glucuronate 4-epimerase: 126789940, 126793383, 126801939.
  D-Galacturonate => L-Galactonate. L-Galactonate + NADP+ <=> D-Galacturonate + NADPH + H+ (R07676, EC 1.1.1.365). Catalysed by D-galacturonate reductase: 126791378.
  4-Amino-5-hydroxymethyl-2-methylpyrimidine => 4-Amino-2-methyl-5-(phosphooxymethyl)pyrimidine. ATP + 4-Amino-5-hydroxymethyl-2-methylpyrimidine <=> ADP + 4-Amino-2-methyl-5-(phosphooxymethyl)pyrimidine (R03471, EC 2.7.1.49). Catalysed by hydroxymethylpyrimidine kinase / phosphomethylpyrimidine kinase / thiamine-phosphate diphosphorylase: 126794239.
  5-(2-Hydroxyethyl)-4-methylthiazole => 4-Methyl-5-(2-phosphooxyethyl)thiazole. ATP + 5-(2-Hydroxyethyl)-4-methylthiazole <=> ADP + 4-Methyl-5-(2-phosphooxyethyl)thiazole (R04448, EC 2.7.1.50). Catalysed by hydroxyethylthiazole kinase: 126791563.
  Pyridoxal <=> Pyridoxal phosphate. Pyridoxal phosphate + H2O <=> Pyridoxal + Orthophosphate (R00173, EC 3.1.3.74). Catalysed by pyridoxal phosphate phosphatase PHOSPHO2: 126799165.
  Pyridoxal <=> Pyridoxal phosphate. ATP + Pyridoxal <=> ADP + Pyridoxal phosphate (R00174, EC 2.7.1.35). Catalysed by pyridoxine kinase: 126790320.
  Nicotinamide => Nicotinate. Nicotinamide + H2O <=> Nicotinate + Ammonia (R01268, EC 3.5.1.19). Catalysed by nicotinamidase: 126782216.
  Nicotinate => Nicotinate D-ribonucleotide. Nicotinate D-ribonucleotide + Diphosphate + ADP + Orthophosphate <=> Nicotinate + 5-Phospho-alpha-D-ribose 1-diphosphate + ATP + H2O + H+ (R01724, EC 6.3.4.21). Catalysed by nicotinate phosphoribosyltransferase: 126804989.
  Pyridoxine <=> Pyridoxine phosphate. ATP + Pyridoxine <=> ADP + Pyridoxine phosphate (R01909, EC 2.7.1.35). Catalysed by pyridoxine kinase: 126790320.
  Pyridoxine <=> Pyridoxine phosphate. Pyridoxine + Orthophosphate <=> Pyridoxine phosphate + H2O (R01911, EC 3.1.3.74). Catalysed by pyridoxal phosphate phosphatase PHOSPHO2: 126799165.
  L-Cysteine => [Enzyme]-S-sulfanylcysteine. [Enzyme]-cysteine + L-Cysteine <=> [Enzyme]-S-sulfanylcysteine + L-Alanine (R07460, EC 2.8.1.7). Catalysed by cysteine desulfurase: 126785125.
  Retinol <=> Retinal. Retinol + NADP+ <=> Retinal + NADPH + H+ (R08379, EC 1.1.1.300). Catalysed by retinol dehydrogenase 12: 126798707.
  THF-polyglutamate <=> THF-polyglutamate. ATP + THF-polyglutamate(n) + L-Glutamate <=> ADP + Orthophosphate + THF-polyglutamate(n+1) (R04241, EC 6.3.2.17). Catalysed by folylpolyglutamate synthase: 126801588.
  THF-polyglutamate => Tetrahydrofolate. THF-polyglutamate + (n-1) H2O <=> Tetrahydrofolate + (n-1) L-Glutamate (R04242, EC 3.4.19.9). Catalysed by gamma-glutamyl hydrolase: 126789076.

This pathway is Biosynthesis of cofactors - Argentina anserina (silverweed cinquefoil).
KEGG pathway aans01240

Modules complete in this genome:
  Riboflavin biosynthesis, plants and bacteria, GTP => riboflavin/FMN/FAD (M00125)
  Tetrahydrofolate biosynthesis, GTP => THF (M00126)
  Adenine ribonucleotide biosynthesis, IMP => ADP,ATP (M00049)
  Pyrimidine ribonucleotide biosynthesis, UMP => UDP/UTP,CDP/CTP (M00052)
  Ascorbate biosynthesis, plants, fructose-6P => ascorbate (M00114)
  NAD biosynthesis, aspartate => quinolinate => NAD (M00115)
  Glutathione biosynthesis, glutamate => glutathione (M00118)
  Heme biosynthesis, plants and bacteria, glutamate => heme (M00121)
  Lipoic acid biosynthesis, plants and bacteria, octanoyl-ACP => dihydrolipoyl-E2/H (M00881)
  Lipoic acid biosynthesis, eukaryotes, octanoyl-ACP => dihydrolipoyl-H (M00882)
  Molybdenum cofactor biosynthesis, GTP => molybdenum cofactor (M00880)
  Phylloquinone biosynthesis, chorismate (+ phytyl-PP) => phylloquinol (M00932)
  Plastoquinone biosynthesis, homogentisate + solanesyl-PP => plastoquinol (M00933)
